target_model_Cluster36_t1pks_otherks (kaist-sbml/gem): Galactose metabolism
Organism: an organism or community that the file does not name
13 reactions and 6 genes.

1. protein-N(pi)-phosphohistidine:lactose 6-phosphotransferase
   Lactose + Protein <-> Protein + lactose 6-phosphate  (cytoplasm)
   Genes: SAP1_RS20335

2. protein-N(pi)-phosphohistidine:galactitol 1-phosphotransferase
   Protein + galactitol <-> Protein + galactitol 1-phosphate  (cytoplasm)
   Genes: SAP1_RS20335

3. protein-N(pi)-phosphohistidine:D-galactosamine 6-phosphotransferase
   Protein (C04261_c) + D-Galactosamine (C02262_c) <-> D-Galactosamine (C06377_c) + Protein (C00615_c)  (cytoplasm)
   Genes: SAP1_RS20335

4. protein-N(pi)-phosphohistidine:N-acetyl-D-galactosamine 6-phosphotransferase
   N-acetyl-D-galactosamine + Protein <-> N-Acetyl-D-galactosamine + Protein  (cytoplasm)
   Genes: SAP1_RS20335

5. rxn03838
   H2O + D-Gal <-> D-Galactose + Melibiose  (cytoplasm)
   Genes: SAP1_RS07870 or SAP1_RS08725 or SAP1_RS05935 or SAP1_RS37435

6. a-galactosidase (stachyose)
   Raffinose + D-Galactose <-> H2O + Stachyose  (cytoplasm)
   Genes: SAP1_RS07870 or SAP1_RS08725 or SAP1_RS05935 or SAP1_RS37435

7. Lactose galactohydrolase
   H2O + Lactose <-> D-Galactose + alpha-D-glucose  (cytoplasm)
   Genes: SAP1_RS05390

8. Galactosylglycerol galactohydrolase
   Galactosylglycerol + H2O <-> Glycerol + D-Galactose  (cytoplasm)
   Genes: SAP1_RS07870 or SAP1_RS08725 or SAP1_RS05935 or SAP1_RS37435

9. Galactan galactohydrolase
   H2O <-> Galactan + D-Galactose  (cytoplasm)
   Genes: SAP1_RS05390

10. Raffinose galactohydrolase
   H2O + Raffinose <-> D-Galactose + Sucrose  (cytoplasm)
   Genes: SAP1_RS07870 or SAP1_RS08725 or SAP1_RS05935 or SAP1_RS37435

11. Melibiitol galactohydrolase
   Melibiitol + H2O <-> D-Galactose + D-Sorbitol  (cytoplasm)
   Genes: SAP1_RS07870 or SAP1_RS08725 or SAP1_RS05935 or SAP1_RS37435

12. 3-O-alpha-D-Galactosyl-1D-myo-inositol galactohydrolase;
   H2O + 1-alpha-D-Galactosyl-myo-inositol <-> myo-Inositol + D-Galactose  (cytoplasm)
   Genes: SAP1_RS07870 or SAP1_RS08725 or SAP1_RS05935 or SAP1_RS37435

13. Epimelibiose galactohydrolase
   Epimelibiose + H2O <-> D-Galactose + D-Mannose  (cytoplasm)
   Genes: SAP1_RS07870 or SAP1_RS08725 or SAP1_RS05935 or SAP1_RS37435